ModelinRefCondition_ribflv_c (bgoli/cbmpy-dev): Valine, leucine, and isoleucine metabolism
Organism: an organism or community that the file does not name
14 reactions.
The model file names no subsystems; reactions are grouped by the subsystem or pathway that their identifiers have in BiGG, VMH, KEGG or MetaCyc, so a group may be only a fragment of its pathway.

reaction | equation | compartment | EC | gene rule | PMID
3-isopropylmalate dehydrogenase reversible | NAD+ + 3-Carboxy-2-hydroxy-4-methylpentanoate => H+ + NADH + 3-Carboxy-4-methyl-2-oxopentanoate | cytosol | 1.1.1.85 | - | -
2-Oxo-4-methyl-3-carboxypentanoate decarboxylation | H+ + 3-Carboxy-4-methyl-2-oxopentanoate => CO2 + 4-Methyl-2-oxopentanoate | cytosol | 1.1.1.85 | - | -
leucine transaminase (irreversible) | L-Glutamate + 4-Methyl-2-oxopentanoate => 2-Oxoglutarate + L-Leucine | cytosol | 2.6.1.42, 2.6.1.6, 2.6.1.67 | - | -
valine transaminase | 2-Oxoglutarate + L-Valine <=> L-Glutamate + 3-Methyl-2-oxobutanoate | cytosol | 2.6.1.42, 2.6.1.6 | - | -
2-isopropylmalate synthase | H2O + Acetyl-CoA + 3-Methyl-2-oxobutanoate => H+ + CoA + 3-Carboxy-3-hydroxy-4-methylpentanoate | cytosol | 2.3.3.13 | - | -
2-isopropylmalate hydratase | H2O + 2-Isopropylmaleate <=> 3-Carboxy-3-hydroxy-4-methylpentanoate | cytosol | 4.2.1.33 | - | -
leucine transaminase | 2-Oxoglutarate + L-Leucine <=> L-Glutamate + 4-Methyl-2-oxopentanoate | cytosol | 2.6.1.42, 2.6.1.6, 2.6.1.67 | - | -
isoleucine transaminase | 2-Oxoglutarate + L-Isoleucine <=> L-Glutamate + (S)-3-Methyl-2-oxopentanoate | cytosol | 2.6.1.42 | - | -
Dihydroxy-acid dehydratase (2,3-dihydroxy-3-methylpentanoate) | (R)-2,3-Dihydroxy-3-methylpentanoate => H2O + (S)-3-Methyl-2-oxopentanoate | cytosol | 4.2.1.9 | - | -
acetolactate synthase | H+ + 2 Pyruvate => CO2 + (S)-2-Acetolactate | cytosol | 2.2.1.6 | - | -
L-threonine deaminase | L-Threonine => Ammonium + 2-Oxobutanoate | cytosol | 4.3.1.19 | - | -
2-aceto-2-hydroxybutanoate synthase | H+ + Pyruvate + 2-Oxobutanoate => CO2 + (S)-2-Aceto-2-hydroxybutanoate | cytosol | 2.2.1.6 | - | -
3-isopropylmalate dehydratase | 3-Carboxy-2-hydroxy-4-methylpentanoate <=> H2O + 2-Isopropylmaleate | cytosol | 4.2.1.33 | - | -
dihydroxy-acid dehydratase (2,3-dihydroxy-3-methylbutanoate) | (R)-2,3-Dihydroxy-3-methylbutanoate => H2O + 3-Methyl-2-oxobutanoate | cytosol | 4.2.1.9 | - | -